JB_bin_3_pep (JianfengLiu1/Biohydrogen_GEMs_iMeta): Alternate Carbon Metabolism
Organism: an organism or community that the file does not name
78 reactions and 56 genes.
The model file names no subsystems; reactions are grouped by the subsystem or pathway that their identifiers have in BiGG, VMH, KEGG or MetaCyc, so a group may be only a fragment of its pathway.

1. 2-Inosose dehydratase, EC 4.2.1.44
   2-Inosose → D-2,3-Diketo 4-deoxy-epi-inositol + H2O  (cytosol)
   Genes: JB_bin_3_GM002154

2. N-Acetylneuraminate lyase, EC 4.1.3.3
   N-Acetylneuraminate → N-Acetyl-D-mannosamine + Pyruvate  (cytosol)
   Genes: JB_bin_3_GM001284

3. Alcohol dehydrogenase (glycerol), EC 1.1.1.21, 1.1.1.72
   D-Glyceraldehyde + H+ + NADH ⇌ Glycerol + NAD+  (cytosol)
   Genes: JB_bin_3_GM001911 or JB_bin_3_GM002080

4. Glycerol kinase, EC 2.7.1.30
   ATP + Glycerol → ADP + Glycerol 3-phosphate + H+  (cytosol)
   Genes: JB_bin_3_GM001746

5. Glycerol-3-phosphate dehydrogenase (NADP), EC 1.1.1.94
   Glycerol 3-phosphate + NADP+ ⇌ Dihydroxyacetone phosphate + H+ + NADPH  (cytosol)
   Genes: JB_bin_3_GM000011

6. L-fuculose 1-phosphate aldolase, EC 4.1.2.17
   L-Fuculose 1-phosphate ⇌ Dihydroxyacetone phosphate + L-Lactaldehyde  (cytosol)
   Genes: JB_bin_3_GM000688 or JB_bin_3_GM000710

7. Tagatose-bisphosphate aldolase, EC 4.1.2.40
   D-Tagatose 1,6-biphosphate ⇌ Dihydroxyacetone phosphate + Glyceraldehyde 3-phosphate  (cytosol)
   Genes: JB_bin_3_GM002150

8. Lacaldehyde reductase (S-propane-1,2-diol forming), EC 1.1.1.77
   H+ + L-Lactaldehyde + NADH ⇌ (S)-Propane-1,2-diol + NAD+  (cytosol)
   Genes: JB_bin_3_GM000917

9. Propanediol dehydratase, EC 4.2.1.28
   (S)-Propane-1,2-diol → H2O + Propanal  (cytosol)

10. Glycerol-3-phosphatase, EC 3.1.3.2, 3.1.3.21
   Glycerol 3-phosphate + H2O → Glycerol + Phosphate  (cytosol)
   Genes: JB_bin_3_GM000693

11. Alcohol dehydrogenase (butanol), EC 1.1.1.-
   Butanol + NAD+ ⇌ Butanal + H+ + NADH  (cytosol)
   Genes: JB_bin_3_GM001911 or JB_bin_3_GM002080

12. Aldehyde dehydrogenase (butanal, NAD)
   Butanal + H2O + NAD+ → Butyrate (n-C4:0) + 2 H+ + NADH  (cytosol)

13. Acetyl-CoA:butyrate-CoA transferase, EC 2.8.3.8
   Acetyl-CoA + Butyrate (n-C4:0) → Acetate + Butanoyl-CoA  (cytosol)

14. Allose kinase, EC 2.7.1.55
   D-Allose + ATP → ADP + D-Allose 6-phosphate + H+  (cytosol)
   Genes: JB_bin_3_GM001390

15. Allose 6-phosphate isomerase, EC 5.3.1.6
   D-Allose 6-phosphate ⇌ Allulose 6-phosphate  (cytosol)
   Genes: JB_bin_3_GM001388

16. Allulose 6-phosphate epimerase, EC 5.1.3.-
   Allulose 6-phosphate ⇌ D-Fructose 6-phosphate  (cytosol)
   Genes: JB_bin_3_GM001391

17. D-fructose 6-phosphate phosphatase
   D-Fructose 6-phosphate + H2O → D-Fructose + Phosphate  (cytosol)
   Genes: JB_bin_3_GM000478

18. Xylose isomerase, EC 5.3.1.5
   D-Glucose ⇌ D-Fructose  (cytosol)
   Genes: JB_bin_3_GM000044

19. Mannose-6-phosphate isomerase, EC 5.3.1.8
   D-Mannose 6-phosphate ⇌ D-Fructose 6-phosphate  (cytosol)
   Genes: JB_bin_3_GM000347 or JB_bin_3_GM000465

20. Altronate hydrolase, EC 4.2.1.7
   D-Altronate → 2-Dehydro-3-deoxy-D-gluconate + H2O  (cytosol)
   Genes: JB_bin_3_GM000849

21. 2-dehydro-3-deoxygluconokinase, EC 2.7.1.178, 2.7.1.45
   2-Dehydro-3-deoxy-D-gluconate + ATP → 2-Dehydro-3-deoxy-D-gluconate 6-phosphate + ADP + H+  (cytosol)
   Genes: JB_bin_3_GM001565

22. N-acetylmannosamine 6-phosphate epimerase, EC 5.1.3.9
   N-Acetyl-D-mannosamine 6-phosphate ⇌ N-Acetyl-D-glucosamine 6-phosphate  (cytosol)
   Genes: JB_bin_3_GM001283

23. N-acetylglucosamine-6-phosphate deacetylase, EC 3.5.1.25
   N-Acetyl-D-glucosamine 6-phosphate + H2O → Acetate + D-Glucosamine 6-phosphate  (cytosol)
   Genes: JB_bin_3_GM000052

24. Glucosamine-6-phosphate deaminase, EC 3.5.99.6
   D-Glucosamine 6-phosphate + H2O → D-Fructose 6-phosphate + Ammonium  (cytosol)
   Genes: JB_bin_3_GM000312

25. L-fucose isomerase, EC 5.3.1.3
   D Arabinose ⇌ D-Ribulose  (cytosol)
   Genes: JB_bin_3_GM000707

26. 3,5-cyclic-nucleotide phosphodiesterase
   Cyclic diguanosine monophosphate + H2O → 5-Phosphoguanylyl(3->5)guanosine + H+  (cytosol)
   Genes: JB_bin_3_GM000424 or JB_bin_3_GM001330

27. 2-Deoxy-5-Keto-D-gluconate kinase, EC 2.7.1.92
   ATP + 2-Deoxy-5-keto-D-gluconic acid → ADP + 2-Deoxy-5-keto-D-gluconic acid 6-phosphate + H+  (cytosol)

28. 2-Deoxy-5-keto-D-gluconate 6-phosphate aldolase, EC 4.1.2.29
   2-Deoxy-5-keto-D-gluconic acid 6-phosphate → Dihydroxyacetone phosphate + Malonate semialdehyde  (cytosol)

29. Deoxyribokinase, EC 2.7.1.15
   ATP + Deoxyribose → 2-Deoxy-D-ribose 5-phosphate + ADP + H+  (cytosol)

30. Deoxyribose-phosphate aldolase, EC 4.1.2.4
   2-Deoxy-D-ribose 5-phosphate → Acetaldehyde + Glyceraldehyde 3-phosphate  (cytosol)
   Genes: JB_bin_3_GM001841

31. Phosphopentomutase 2 (deoxyribose), EC 5.4.2.7
   2-Deoxy-D-ribose 1-phosphate ⇌ 2-Deoxy-D-ribose 5-phosphate  (cytosol)
   Genes: JB_bin_3_GM001840

32. D-fructose 1-phosphate phosphatase
   D-Fructose 1-phosphate + H2O → D-Fructose + Phosphate  (cytosol)
   Genes: JB_bin_3_GM000478

33. L-fucose isomerase, EC 5.3.1.3
   L-Fucose ⇌ L-fuculose  (cytosol)
   Genes: JB_bin_3_GM000707

34. L-fuculokinase, EC 2.7.1.51
   ATP + L-fuculose → ADP + L-Fuculose 1-phosphate + H+  (cytosol)

35. Fructose-1-phosphate kinase, EC 2.7.1.56
   ATP + D-Fructose 1-phosphate → ADP + D-Fructose 1,6-bisphosphate + H+  (cytosol)
   Genes: JB_bin_3_GM002144

36. A-galactosidase (melibiose), EC 3.2.1.22
   H2O + Melibiose → D-Galactose + D-Glucose  (cytosol)
   Genes: JB_bin_3_GM000091 or JB_bin_3_GM001294 or JB_bin_3_GM001718

37. Galactokinase, EC 2.7.1.6
   ATP + D-Galactose ⇌ ADP + Alpha-D-Galactose 1-phosphate + H+  (cytosol)
   Genes: JB_bin_3_GM001045

38. Glucuronate isomerase (D-galacturonate), EC 5.3.1.12
   D-Galacturonate ⇌ D-Tagaturonate  (cytosol)
   Genes: JB_bin_3_GM001099

39. Tagaturonate reductase, EC 1.1.1.58
   D-Altronate + NAD+ ⇌ H+ + NADH + D-Tagaturonate  (cytosol)
   Genes: JB_bin_3_GM000848

40. 3-phosphohydroxypyruvate phosphatase
   3-Phosphohydroxypyruvate + H2O → Hydroxypyruvate + Phosphate  (cytosol)

41. Hydroxypyruvate reductase (NADH), EC 1.1.1.26, 1.1.1.29, 1.1.1.81
   H+ + Hydroxypyruvate + NADH → (R)-Glycerate + NAD+  (cytosol)
   Genes: JB_bin_3_GM001043

42. Ketoinositol reductase
   2-Inosose + H+ + NADPH → Myo-Inositol + NADP+  (cytosol)
   Genes: JB_bin_3_GM002157

43. Myo-Inositol:oxygen oxidoreductase, EC 1.13.99.1
   Myo-Inositol + O2 ⇌ D-Glucuronate + H2O + H+  (cytosol)

44. Glucuronate isomerase (D-glucuronate), EC 5.3.1.12
   D-Glucuronate ⇌ D-Fructuronate  (cytosol)
   Genes: JB_bin_3_GM001099

45. Mannonate oxidoreductase, EC 1.1.1.57
   D-Mannonate + NAD+ ⇌ D-Fructuronate + H+ + NADH  (cytosol)

46. B-galactosidase, EC 3.2.1.108, 3.2.1.23
   H2O + Lactose → D-Galactose + D-Glucose  (cytosol)
   Genes: JB_bin_3_GM001761

47. B-galactosidase, EC 3.2.1.108, 3.2.1.23
   H2O + Lactose → D-Galactose + D-Glucose  (periplasm)

48. D-mannonate hydrolyase, EC 4.2.1.8
   D-Mannonate → 2-Dehydro-3-deoxy-D-gluconate + H2O  (cytosol)
   Genes: JB_bin_3_GM001568

49. 2-Oxobutanoate formate lyase, EC 2.3.1.54
   2-Oxobutanoate + CoA → Formate + Propanoyl-CoA  (cytosol)
   Genes: JB_bin_3_GM000692 or JB_bin_3_GM002158 or (JB_bin_3_GM000692 and JB_bin_3_GM002158)

50. Propanoyl-CoA:NADP+ 2-oxidoreductase, EC 1.3.1.-, 1.3.1.84
   NADP+ + Propanoyl-CoA ⇌ H+ + NADPH + Propenoyl-CoA  (cytosol)

51. Phosphate acetyltransferase, EC 2.3.1.222, 2.3.1.8
   Phosphate + Propanoyl-CoA → CoA + Propanoyl phosphate  (cytosol)
   Genes: JB_bin_3_GM001562

52. Propionate kinase, EC 2.7.2.15
   ADP + Propanoyl phosphate ⇌ ATP + Propionate (n-C3:0)  (cytosol)
   Genes: JB_bin_3_GM001891

53. Phosphofructokinase, EC 2.7.1.11, 2.7.1.144, 2.7.1.56
   ATP + D-Tagatose 6-phosphate → ADP + H+ + D-Tagatose 1,6-biphosphate  (cytosol)
   Genes: JB_bin_3_GM001545

54. Phosphomannomutase, EC 5.4.2.8
   D-Mannose 1-phosphate ⇌ D-Mannose 6-phosphate  (cytosol)
   Genes: JB_bin_3_GM000465 or JB_bin_3_GM001373

55. Mannose 6-phosphate phosphatase
   H2O + D-Mannose 6-phosphate → D-Mannose + Phosphate  (cytosol)
   Genes: JB_bin_3_GM000478

56. Hexokinase (D-mannose:ATP), EC 2.7.1.1, 2.7.1.7
   ATP + D-Mannose → ADP + H+ + D-Mannose 6-phosphate  (cytosol)
   Genes: JB_bin_3_GM001282

57. Phosphopentomutase, EC 5.4.2.2, 5.4.2.7
   Alpha-D-Ribose 1-phosphate ⇌ Alpha-D-Ribose 5-phosphate  (cytosol)
   Genes: JB_bin_3_GM001840

58. Ribose 5-phosphate phosphatase
   H2O + Alpha-D-Ribose 5-phosphate → Phosphate + D-Ribose  (cytosol)
   Genes: JB_bin_3_GM000478 or JB_bin_3_GM000693

59. Sucrose hydrolyzing enzyme, EC 2.4.1.10, 2.4.1.4, 2.4.1.9, 3.2.1.10, 3.2.1.20, 3.2.1.26, 3.2.1.48
   H2O + Sucrose → D-Fructose + D-Glucose  (cytosol)
   Genes: JB_bin_3_GM000627

60. Trehalose-6-phosphate hydrolase, EC 3.2.1.122, 3.2.1.93
   H2O + Alpha,alpha'-Trehalose 6-phosphate → D-Glucose 6-phosphate + D-Glucose  (cytosol)
   Genes: JB_bin_3_GM000627

61. Phosphoglucomutase, EC 5.4.2.2, 5.4.2.5, 5.4.2.8
   D-Glucose 1-phosphate ⇌ D-Glucose 6-phosphate  (cytosol)
   Genes: JB_bin_3_GM000538

62. UDPglucose 4-epimerase, EC 5.1.3.2
   UDPglucose ⇌ UDPgalactose  (cytosol)
   Genes: JB_bin_3_GM000213 or JB_bin_3_GM001462

63. Xylose isomerase, EC 5.3.1.5
   D-Xylose ⇌ D-Xylulose  (cytosol)
   Genes: JB_bin_3_GM000044

64. Xylulokinase, EC 2.7.1.17
   ATP + D-Xylulose → ADP + H+ + D-Xylulose 5-phosphate  (cytosol)
   Genes: JB_bin_3_GM001035 or JB_bin_3_GM001274 or JB_bin_3_GM002083

65. Amylomaltase (maltotriose), EC 2.4.1.25
   Maltose + Maltotriose → D-Glucose + Maltotetraose  (cytosol)
   Genes: JB_bin_3_GM000391

66. Amylomaltase (maltotetraose), EC 2.4.1.25
   Maltose + Maltotetraose → D-Glucose + Maltopentaose  (cytosol)
   Genes: JB_bin_3_GM000391

67. Amylomaltase (maltopentaose), EC 2.4.1.25
   Maltose + Maltopentaose → D-Glucose + Maltohexaose  (cytosol)
   Genes: JB_bin_3_GM000391

68. Amylomaltase (maltohexaose), EC 2.4.1.25
   Maltose + Maltohexaose → D-Glucose + Maltoheptaose  (cytosol)
   Genes: JB_bin_3_GM000391

69. Maltodextrin glucosidase (maltoheptaose), EC 3.2.1.20
   H2O + Maltoheptaose → D-Glucose + Maltohexaose  (cytosol)
   Genes: JB_bin_3_GM000091 or JB_bin_3_GM000627

70. Maltodextrin glucosidase (maltohexaose), EC 3.2.1.20
   H2O + Maltohexaose → D-Glucose + Maltopentaose  (cytosol)
   Genes: JB_bin_3_GM000091 or JB_bin_3_GM000627

71. Maltodextrin glucosidase (maltopentaose), EC 3.2.1.20, 3.2.1.74
   H2O + Maltopentaose → D-Glucose + Maltotetraose  (cytosol)
   Genes: JB_bin_3_GM000091 or JB_bin_3_GM000627

72. Maltodextrin glucosidase (maltotetraose)
   H2O + Maltotetraose → D-Glucose + Maltotriose  (cytosol)
   Genes: JB_bin_3_GM000091 or JB_bin_3_GM000627

73. Maltodextrin glucosidase (maltotriose), EC 3.2.1.20
   H2O + Maltotriose → D-Glucose + Maltose  (cytosol)
   Genes: JB_bin_3_GM000091 or JB_bin_3_GM000627

74. Maltodextrin phosphorylase (maltopentaose), EC 2.4.1.1
   Maltopentaose + Phosphate ⇌ D-Glucose 1-phosphate + Maltotetraose  (cytosol)
   Genes: JB_bin_3_GM000687

75. Maltodextrin phosphorylase (maltohexaose), EC 2.4.1.1
   Maltohexaose + Phosphate ⇌ D-Glucose 1-phosphate + Maltopentaose  (cytosol)
   Genes: JB_bin_3_GM000687

76. Maltodextrin phosphorylase (maltoheptaose), EC 2.4.1.1
   Maltoheptaose + Phosphate ⇌ D-Glucose 1-phosphate + Maltohexaose  (cytosol)
   Genes: JB_bin_3_GM000687

77. Phenylacetate-CoA ligase, EC 6.2.1.30
   ATP + CoA + Phenylacetic acid → AMP + Phenylacetyl-CoA + Diphosphate  (cytosol)
   Genes: JB_bin_3_GM000218

78. Phenylacetyl-CoA thioesterase
   H2O + Phenylacetyl-CoA → CoA + H+ + Phenylacetic acid  (cytosol)

Genes: JB_bin_3_GM002154, JB_bin_3_GM001284, JB_bin_3_GM000052, JB_bin_3_GM001911, JB_bin_3_GM002080, JB_bin_3_GM001390, JB_bin_3_GM001388, JB_bin_3_GM001391, JB_bin_3_GM000849, JB_bin_3_GM000391, JB_bin_3_GM001283, JB_bin_3_GM000707, JB_bin_3_GM000424, JB_bin_3_GM001330, JB_bin_3_GM001565, JB_bin_3_GM001841, JB_bin_3_GM000478, JB_bin_3_GM000688, JB_bin_3_GM000710, JB_bin_3_GM002144, JB_bin_3_GM000011, JB_bin_3_GM000693, JB_bin_3_GM000312, JB_bin_3_GM001045, JB_bin_3_GM000091, JB_bin_3_GM001294, JB_bin_3_GM001718, JB_bin_3_GM001746, JB_bin_3_GM001099, JB_bin_3_GM001282, JB_bin_3_GM001043, JB_bin_3_GM002157, JB_bin_3_GM001761, JB_bin_3_GM000917, JB_bin_3_GM000347, JB_bin_3_GM000465, JB_bin_3_GM000627, JB_bin_3_GM000687, JB_bin_3_GM001568, JB_bin_3_GM000692, JB_bin_3_GM002158, JB_bin_3_GM000218, JB_bin_3_GM001545, JB_bin_3_GM000538, JB_bin_3_GM001373, JB_bin_3_GM001891, JB_bin_3_GM001840, JB_bin_3_GM001562, JB_bin_3_GM000848, JB_bin_3_GM002150, JB_bin_3_GM000213, JB_bin_3_GM001462, JB_bin_3_GM000044, JB_bin_3_GM001035, JB_bin_3_GM001274, JB_bin_3_GM002083